One subsystem of Skeletal Muscle ['T1(81446)'] (ACabbia/tissueModels-distance), a genome-scale metabolic model of an organism or community that the file does not name: 30 reactions and 23 genes (part 1 of 2).
The model file names no subsystems; reactions are grouped by the subsystem or pathway that their identifiers have in BiGG, VMH, KEGG or MetaCyc, so a group may be only a fragment of its pathway.

1. N-acetyl-glucosamine lysosomal efflux
   aldehydo-N-acetyl-D-glucosamine [lysosome] => aldehydo-N-acetyl-D-glucosamine [cytoplasm]

2. N-acetylneuraminate transport into lysososme
   N-acetylneuraminate [cytoplasm] + H+ [cytoplasm] <=> N-acetylneuraminate [lysosome] + H+ [lysosome]
   Genes: HGNC:10933

3. V-type ATPase, H+ transporting, lysosomal, EC 3.6.3.14
   ATP(4-) [cytoplasm] + H2O [cytoplasm] => ADP(3-) [cytoplasm] + H+ [lysosome] + phosphate [cytoplasm]
   Genes: (HGNC:11647 and HGNC:13527 and HGNC:13724 and HGNC:16832 and HGNC:18125 and HGNC:18264 and HGNC:18265 and HGNC:18303 and HGNC:851 and HGNC:853 and HGNC:855 and HGNC:861 and HGNC:863) or (HGNC:11647 and HGNC:13527 and HGNC:13724 and HGNC:16832 and HGNC:18125 and HGNC:18264 and HGNC:18265 and HGNC:18303 and HGNC:851 and HGNC:854 and HGNC:855 and HGNC:861 and HGNC:863) or (HGNC:11647 and HGNC:13527 and HGNC:13724 and HGNC:16832 and HGNC:18125 and HGNC:18264 and HGNC:18303 and HGNC:851 and HGNC:853 and HGNC:855 and HGNC:861 and HGNC:862 and HGNC:863) or (HGNC:11647 and HGNC:13527 and HGNC:13724 and HGNC:16832 and HGNC:18125 and HGNC:18264 and HGNC:18303 and HGNC:851 and HGNC:853 and HGNC:855 and HGNC:861 and HGNC:863 and HGNC:864) or (HGNC:11647 and HGNC:13527 and HGNC:13724 and HGNC:16832 and HGNC:18125 and HGNC:18264 and HGNC:18303 and HGNC:851 and HGNC:854 and HGNC:855 and HGNC:861 and HGNC:862 and HGNC:863) or (HGNC:11647 and HGNC:13527 and HGNC:13724 and HGNC:16832 and HGNC:18125 and HGNC:18264 and HGNC:18303 and HGNC:851 and HGNC:854 and HGNC:855 and HGNC:861 and HGNC:863 and HGNC:864) or (HGNC:11647 and HGNC:13527 and HGNC:13724 and HGNC:16832 and HGNC:18125 and HGNC:18265 and HGNC:18303 and HGNC:851 and HGNC:853 and HGNC:855 and HGNC:856 and HGNC:861 and HGNC:863) or (HGNC:11647 and HGNC:13527 and HGNC:13724 and HGNC:16832 and HGNC:18125 and HGNC:18265 and HGNC:18303 and HGNC:851 and HGNC:854 and HGNC:855 and HGNC:856 and HGNC:861 and HGNC:863) or (HGNC:11647 and HGNC:13527 and HGNC:13724 and HGNC:16832 and HGNC:18125 and HGNC:18303 and HGNC:851 and HGNC:853 and HGNC:855 and HGNC:856 and HGNC:861 and HGNC:862 and HGNC:863) or (HGNC:11647 and HGNC:13527 and HGNC:13724 and HGNC:16832 and HGNC:18125 and HGNC:18303 and HGNC:851 and HGNC:853 and HGNC:855 and HGNC:856 and HGNC:861 and HGNC:863 and HGNC:864) or (HGNC:11647 and HGNC:13527 and HGNC:13724 and HGNC:16832 and HGNC:18125 and HGNC:18303 and HGNC:851 and HGNC:854 and HGNC:855 and HGNC:856 and HGNC:861 and HGNC:862 and HGNC:863) or (HGNC:11647 and HGNC:13527 and HGNC:13724 and HGNC:16832 and HGNC:18125 and HGNC:18303 and HGNC:851 and HGNC:854 and HGNC:855 and HGNC:856 and HGNC:861 and HGNC:863 and HGNC:864) or (HGNC:11647 and HGNC:13527 and HGNC:13724 and HGNC:16832 and HGNC:18264 and HGNC:18265 and HGNC:18303 and HGNC:851 and HGNC:853 and HGNC:855 and HGNC:857 and HGNC:861 and HGNC:863) or (HGNC:11647 and HGNC:13527 and HGNC:13724 and HGNC:16832 and HGNC:18264 and HGNC:18265 and HGNC:18303 and HGNC:851 and HGNC:854 and HGNC:855 and HGNC:857 and HGNC:861 and HGNC:863) or (HGNC:11647 and HGNC:13527 and HGNC:13724 and HGNC:16832 and HGNC:18264 and HGNC:18303 and HGNC:851 and HGNC:853 and HGNC:855 and HGNC:857 and HGNC:861 and HGNC:862 and HGNC:863) or (HGNC:11647 and HGNC:13527 and HGNC:13724 and HGNC:16832 and HGNC:18264 and HGNC:18303 and HGNC:851 and HGNC:853 and HGNC:855 and HGNC:857 and HGNC:861 and HGNC:863 and HGNC:864) or (HGNC:11647 and HGNC:13527 and HGNC:13724 and HGNC:16832 and HGNC:18264 and HGNC:18303 and HGNC:851 and HGNC:854 and HGNC:855 and HGNC:857 and HGNC:861 and HGNC:862 and HGNC:863) or (HGNC:11647 and HGNC:13527 and HGNC:13724 and HGNC:16832 and HGNC:18264 and HGNC:18303 and HGNC:851 and HGNC:854 and HGNC:855 and HGNC:857 and HGNC:861 and HGNC:863 and HGNC:864) or (HGNC:11647 and HGNC:13527 and HGNC:13724 and HGNC:16832 and HGNC:18265 and HGNC:18303 and HGNC:851 and HGNC:853 and HGNC:855 and HGNC:856 and HGNC:857 and HGNC:861 and HGNC:863) or (HGNC:11647 and HGNC:13527 and HGNC:13724 and HGNC:16832 and HGNC:18265 and HGNC:18303 and HGNC:851 and HGNC:854 and HGNC:855 and HGNC:856 and HGNC:857 and HGNC:861 and HGNC:863) or (HGNC:11647 and HGNC:13527 and HGNC:13724 and HGNC:16832 and HGNC:18303 and HGNC:851 and HGNC:853 and HGNC:855 and HGNC:856 and HGNC:857 and HGNC:861 and HGNC:862 and HGNC:863) or (HGNC:11647 and HGNC:13527 and HGNC:13724 and HGNC:16832 and HGNC:18303 and HGNC:851 and HGNC:853 and HGNC:855 and HGNC:856 and HGNC:857 and HGNC:861 and HGNC:863 and HGNC:864) or (HGNC:11647 and HGNC:13527 and HGNC:13724 and HGNC:16832 and HGNC:18303 and HGNC:851 and HGNC:854 and HGNC:855 and HGNC:856 and HGNC:857 and HGNC:861 and HGNC:862 and HGNC:863) or (HGNC:11647 and HGNC:13527 and HGNC:13724 and HGNC:16832 and HGNC:18303 and HGNC:851 and HGNC:854 and HGNC:855 and HGNC:856 and HGNC:857 and HGNC:861 and HGNC:863 and HGNC:864) or (HGNC:11647 and HGNC:13527 and HGNC:16832 and HGNC:18125 and HGNC:18264 and HGNC:18265 and HGNC:18266 and HGNC:18303 and HGNC:851 and HGNC:853 and HGNC:855 and HGNC:861 and HGNC:863) or (HGNC:11647 and HGNC:13527 and HGNC:16832 and HGNC:18125 and HGNC:18264 and HGNC:18265 and HGNC:18266 and HGNC:18303 and HGNC:851 and HGNC:854 and HGNC:855 and HGNC:861 and HGNC:863) or (HGNC:11647 and HGNC:13527 and HGNC:16832 and HGNC:18125 and HGNC:18264 and HGNC:18266 and HGNC:18303 and HGNC:851 and HGNC:853 and HGNC:855 and HGNC:861 and HGNC:862 and HGNC:863) or (HGNC:11647 and HGNC:13527 and HGNC:16832 and HGNC:18125 and HGNC:18264 and HGNC:18266 and HGNC:18303 and HGNC:851 and HGNC:853 and HGNC:855 and HGNC:861 and HGNC:863 and HGNC:864) or (HGNC:11647 and HGNC:13527 and HGNC:16832 and HGNC:18125 and HGNC:18264 and HGNC:18266 and HGNC:18303 and HGNC:851 and HGNC:854 and HGNC:855 and HGNC:861 and HGNC:862 and HGNC:863) or (HGNC:11647 and HGNC:13527 and HGNC:16832 and HGNC:18125 and HGNC:18264 and HGNC:18266 and HGNC:18303 and HGNC:851 and HGNC:854 and HGNC:855 and HGNC:861 and HGNC:863 and HGNC:864) or (HGNC:11647 and HGNC:13527 and HGNC:16832 and HGNC:18125 and HGNC:18265 and HGNC:18266 and HGNC:18303 and HGNC:851 and HGNC:853 and HGNC:855 and HGNC:856 and HGNC:861 and HGNC:863) or (HGNC:11647 and HGNC:13527 and HGNC:16832 and HGNC:18125 and HGNC:18265 and HGNC:18266 and HGNC:18303 and HGNC:851 and HGNC:854 and HGNC:855 and HGNC:856 and HGNC:861 and HGNC:863) or (HGNC:11647 and HGNC:13527 and HGNC:16832 and HGNC:18125 and HGNC:18266 and HGNC:18303 and HGNC:851 and HGNC:853 and HGNC:855 and HGNC:856 and HGNC:861 and HGNC:862 and HGNC:863) or (HGNC:11647 and HGNC:13527 and HGNC:16832 and HGNC:18125 and HGNC:18266 and HGNC:18303 and HGNC:851 and HGNC:853 and HGNC:855 and HGNC:856 and HGNC:861 and HGNC:863 and HGNC:864) or (HGNC:11647 and HGNC:13527 and HGNC:16832 and HGNC:18125 and HGNC:18266 and HGNC:18303 and HGNC:851 and HGNC:854 and HGNC:855 and HGNC:856 and HGNC:861 and HGNC:862 and HGNC:863) or (HGNC:11647 and HGNC:13527 and HGNC:16832 and HGNC:18125 and HGNC:18266 and HGNC:18303 and HGNC:851 and HGNC:854 and HGNC:855 and HGNC:856 and HGNC:861 and HGNC:863 and HGNC:864) or (HGNC:11647 and HGNC:13527 and HGNC:16832 and HGNC:18264 and HGNC:18265 and HGNC:18266 and HGNC:18303 and HGNC:851 and HGNC:853 and HGNC:855 and HGNC:857 and HGNC:861 and HGNC:863) or (HGNC:11647 and HGNC:13527 and HGNC:16832 and HGNC:18264 and HGNC:18265 and HGNC:18266 and HGNC:18303 and HGNC:851 and HGNC:854 and HGNC:855 and HGNC:857 and HGNC:861 and HGNC:863) or (HGNC:11647 and HGNC:13527 and HGNC:16832 and HGNC:18264 and HGNC:18266 and HGNC:18303 and HGNC:851 and HGNC:853 and HGNC:855 and HGNC:857 and HGNC:861 and HGNC:862 and HGNC:863) or (HGNC:11647 and HGNC:13527 and HGNC:16832 and HGNC:18264 and HGNC:18266 and HGNC:18303 and HGNC:851 and HGNC:853 and HGNC:855 and HGNC:857 and HGNC:861 and HGNC:863 and HGNC:864) or (HGNC:11647 and HGNC:13527 and HGNC:16832 and HGNC:18264 and HGNC:18266 and HGNC:18303 and HGNC:851 and HGNC:854 and HGNC:855 and HGNC:857 and HGNC:861 and HGNC:862 and HGNC:863) or (HGNC:11647 and HGNC:13527 and HGNC:16832 and HGNC:18264 and HGNC:18266 and HGNC:18303 and HGNC:851 and HGNC:854 and HGNC:855 and HGNC:857 and HGNC:861 and HGNC:863 and HGNC:864) or (HGNC:11647 and HGNC:13527 and HGNC:16832 and HGNC:18265 and HGNC:18266 and HGNC:18303 and HGNC:851 and HGNC:853 and HGNC:855 and HGNC:856 and HGNC:857 and HGNC:861 and HGNC:863) or (HGNC:11647 and HGNC:13527 and HGNC:16832 and HGNC:18265 and HGNC:18266 and HGNC:18303 and HGNC:851 and HGNC:854 and HGNC:855 and HGNC:856 and HGNC:857 and HGNC:861 and HGNC:863) or (HGNC:11647 and HGNC:13527 and HGNC:16832 and HGNC:18266 and HGNC:18303 and HGNC:851 and HGNC:853 and HGNC:855 and HGNC:856 and HGNC:857 and HGNC:861 and HGNC:862 and HGNC:863) or (HGNC:11647 and HGNC:13527 and HGNC:16832 and HGNC:18266 and HGNC:18303 and HGNC:851 and HGNC:853 and HGNC:855 and HGNC:856 and HGNC:857 and HGNC:861 and HGNC:863 and HGNC:864) or (HGNC:11647 and HGNC:13527 and HGNC:16832 and HGNC:18266 and HGNC:18303 and HGNC:851 and HGNC:854 and HGNC:855 and HGNC:856 and HGNC:857 and HGNC:861 and HGNC:862 and HGNC:863) or (HGNC:11647 and HGNC:13527 and HGNC:16832 and HGNC:18266 and HGNC:18303 and HGNC:851 and HGNC:854 and HGNC:855 and HGNC:856 and HGNC:857 and HGNC:861 and HGNC:863 and HGNC:864) or (HGNC:13527 and HGNC:13724 and HGNC:16832 and HGNC:18125 and HGNC:18264 and HGNC:18265 and HGNC:18303 and HGNC:18481 and HGNC:851 and HGNC:853 and HGNC:855 and HGNC:861 and HGNC:863) or (HGNC:13527 and HGNC:13724 and HGNC:16832 and HGNC:18125 and HGNC:18264 and HGNC:18265 and HGNC:18303 and HGNC:18481 and HGNC:851 and HGNC:854 and HGNC:855 and HGNC:861 and HGNC:863) or (HGNC:13527 and HGNC:13724 and HGNC:16832 and HGNC:18125 and HGNC:18264 and HGNC:18265 and HGNC:18303 and HGNC:851 and HGNC:853 and HGNC:855 and HGNC:861 and HGNC:863 and HGNC:865) or (HGNC:13527 and HGNC:13724 and HGNC:16832 and HGNC:18125 and HGNC:18264 and HGNC:18265 and HGNC:18303 and HGNC:851 and HGNC:853 and HGNC:855 and HGNC:861 and HGNC:863 and HGNC:866) or (HGNC:13527 and HGNC:13724 and HGNC:16832 and HGNC:18125 and HGNC:18264 and HGNC:18265 and HGNC:18303 and HGNC:851 and HGNC:854 and HGNC:855 and HGNC:861 and HGNC:863 and HGNC:865) or (HGNC:13527 and HGNC:13724 and HGNC:16832 and HGNC:18125 and HGNC:18264 and HGNC:18265 and HGNC:18303 and HGNC:851 and HGNC:854 and HGNC:855 and HGNC:861 and HGNC:863 and HGNC:866) or (HGNC:13527 and HGNC:13724 and HGNC:16832 and HGNC:18125 and HGNC:18264 and HGNC:18303 and HGNC:18481 and HGNC:851 and HGNC:853 and HGNC:855 and HGNC:861 and HGNC:862 and HGNC:863) or (HGNC:13527 and HGNC:13724 and HGNC:16832 and HGNC:18125 and HGNC:18264 and HGNC:18303 and HGNC:18481 and HGNC:851 and HGNC:853 and HGNC:855 and HGNC:861 and HGNC:863 and HGNC:864) or (HGNC:13527 and HGNC:13724 and HGNC:16832 and HGNC:18125 and HGNC:18264 and HGNC:18303 and HGNC:18481 and HGNC:851 and HGNC:854 and HGNC:855 and HGNC:861 and HGNC:862 and HGNC:863) or (HGNC:13527 and HGNC:13724 and HGNC:16832 and HGNC:18125 and HGNC:18264 and HGNC:18303 and HGNC:18481 and HGNC:851 and HGNC:854 and HGNC:855 and HGNC:861 and HGNC:863 and HGNC:864) or (HGNC:13527 and HGNC:13724 and HGNC:16832 and HGNC:18125 and HGNC:18264 and HGNC:18303 and HGNC:851 and HGNC:853 and HGNC:855 and HGNC:861 and HGNC:862 and HGNC:863 and HGNC:865) or (HGNC:13527 and HGNC:13724 and HGNC:16832 and HGNC:18125 and HGNC:18264 and HGNC:18303 and HGNC:851 and HGNC:853 and HGNC:855 and HGNC:861 and HGNC:862 and HGNC:863 and HGNC:866) or (HGNC:13527 and HGNC:13724 and HGNC:16832 and HGNC:18125 and HGNC:18264 and HGNC:18303 and HGNC:851 and HGNC:853 and HGNC:855 and HGNC:861 and HGNC:863 and HGNC:864 and HGNC:865) or (HGNC:13527 and HGNC:13724 and HGNC:16832 and HGNC:18125 and HGNC:18264 and HGNC:18303 and HGNC:851 and HGNC:853 and HGNC:855 and HGNC:861 and HGNC:863 and HGNC:864 and HGNC:866) or (HGNC:13527 and HGNC:13724 and HGNC:16832 and HGNC:18125 and HGNC:18264 and HGNC:18303 and HGNC:851 and HGNC:854 and HGNC:855 and HGNC:861 and HGNC:862 and HGNC:863 and HGNC:865) or (HGNC:13527 and HGNC:13724 and HGNC:16832 and HGNC:18125 and HGNC:18264 and HGNC:18303 and HGNC:851 and HGNC:854 and HGNC:855 and HGNC:861 and HGNC:862 and HGNC:863 and HGNC:866) or (HGNC:13527 and HGNC:13724 and HGNC:16832 and HGNC:18125 and HGNC:18264 and HGNC:18303 and HGNC:851 and HGNC:854 and HGNC:855 and HGNC:861 and HGNC:863 and HGNC:864 and HGNC:865) or (HGNC:13527 and HGNC:13724 and HGNC:16832 and HGNC:18125 and HGNC:18264 and HGNC:18303 and HGNC:851 and HGNC:854 and HGNC:855 and HGNC:861 and HGNC:863 and HGNC:864 and HGNC:866) or (HGNC:13527 and HGNC:13724 and HGNC:16832 and HGNC:18125 and HGNC:18265 and HGNC:18303 and HGNC:18481 and HGNC:851 and HGNC:853 and HGNC:855 and HGNC:856 and HGNC:861 and HGNC:863) or (HGNC:13527 and HGNC:13724 and HGNC:16832 and HGNC:18125 and HGNC:18265 and HGNC:18303 and HGNC:18481 and HGNC:851 and HGNC:854 and HGNC:855 and HGNC:856 and HGNC:861 and HGNC:863) or (HGNC:13527 and HGNC:13724 and HGNC:16832 and HGNC:18125 and HGNC:18265 and HGNC:18303 and HGNC:851 and HGNC:853 and HGNC:855 and HGNC:856 and HGNC:861 and HGNC:863 and HGNC:865) or (HGNC:13527 and HGNC:13724 and HGNC:16832 and HGNC:18125 and HGNC:18265 and HGNC:18303 and HGNC:851 and HGNC:853 and HGNC:855 and HGNC:856 and HGNC:861 and HGNC:863 and HGNC:866) or (HGNC:13527 and HGNC:13724 and HGNC:16832 and HGNC:18125 and HGNC:18265 and HGNC:18303 and HGNC:851 and HGNC:854 and HGNC:855 and HGNC:856 and HGNC:861 and HGNC:863 and HGNC:865) or (HGNC:13527 and HGNC:13724 and HGNC:16832 and HGNC:18125 and HGNC:18265 and HGNC:18303 and HGNC:851 and HGNC:854 and HGNC:855 and HGNC:856 and HGNC:861 and HGNC:863 and HGNC:866) or (HGNC:13527 and HGNC:13724 and HGNC:16832 and HGNC:18125 and HGNC:18303 and HGNC:18481 and HGNC:851 and HGNC:853 and HGNC:855 and HGNC:856 and HGNC:861 and HGNC:862 and HGNC:863) or (HGNC:13527 and HGNC:13724 and HGNC:16832 and HGNC:18125 and HGNC:18303 and HGNC:18481 and HGNC:851 and HGNC:853 and HGNC:855 and HGNC:856 and HGNC:861 and HGNC:863 and HGNC:864) or (HGNC:13527 and HGNC:13724 and HGNC:16832 and HGNC:18125 and HGNC:18303 and HGNC:18481 and HGNC:851 and HGNC:854 and HGNC:855 and HGNC:856 and HGNC:861 and HGNC:862 and HGNC:863) or (HGNC:13527 and HGNC:13724 and HGNC:16832 and HGNC:18125 and HGNC:18303 and HGNC:18481 and HGNC:851 and HGNC:854 and HGNC:855 and HGNC:856 and HGNC:861 and HGNC:863 and HGNC:864) or (HGNC:13527 and HGNC:13724 and HGNC:16832 and HGNC:18125 and HGNC:18303 and HGNC:851 and HGNC:853 and HGNC:855 and HGNC:856 and HGNC:861 and HGNC:862 and HGNC:863 and HGNC:865) or (HGNC:13527 and HGNC:13724 and HGNC:16832 and HGNC:18125 and HGNC:18303 and HGNC:851 and HGNC:853 and HGNC:855 and HGNC:856 and HGNC:861 and HGNC:862 and HGNC:863 and HGNC:866) or (HGNC:13527 and HGNC:13724 and HGNC:16832 and HGNC:18125 and HGNC:18303 and HGNC:851 and HGNC:853 and HGNC:855 and HGNC:856 and HGNC:861 and HGNC:863 and HGNC:864 and HGNC:865) or (HGNC:13527 and HGNC:13724 and HGNC:16832 and HGNC:18125 and HGNC:18303 and HGNC:851 and HGNC:853 and HGNC:855 and HGNC:856 and HGNC:861 and HGNC:863 and HGNC:864 and HGNC:866) or (HGNC:13527 and HGNC:13724 and HGNC:16832 and HGNC:18125 and HGNC:18303 and HGNC:851 and HGNC:854 and HGNC:855 and HGNC:856 and HGNC:861 and HGNC:862 and HGNC:863 and HGNC:865) or (HGNC:13527 and HGNC:13724 and HGNC:16832 and HGNC:18125 and HGNC:18303 and HGNC:851 and HGNC:854 and HGNC:855 and HGNC:856 and HGNC:861 and HGNC:862 and HGNC:863 and HGNC:866) or (HGNC:13527 and HGNC:13724 and HGNC:16832 and HGNC:18125 and HGNC:18303 and HGNC:851 and HGNC:854 and HGNC:855 and HGNC:856 and HGNC:861 and HGNC:863 and HGNC:864 and HGNC:865) or (HGNC:13527 and HGNC:13724 and HGNC:16832 and HGNC:18125 and HGNC:18303 and HGNC:851 and HGNC:854 and HGNC:855 and HGNC:856 and HGNC:861 and HGNC:863 and HGNC:864 and HGNC:866) or (HGNC:13527 and HGNC:13724 and HGNC:16832 and HGNC:18264 and HGNC:18265 and HGNC:18303 and HGNC:18481 and HGNC:851 and HGNC:853 and HGNC:855 and HGNC:857 and HGNC:861 and HGNC:863) or (HGNC:13527 and HGNC:13724 and HGNC:16832 and HGNC:18264 and HGNC:18265 and HGNC:18303 and HGNC:18481 and HGNC:851 and HGNC:854 and HGNC:855 and HGNC:857 and HGNC:861 and HGNC:863) or (HGNC:13527 and HGNC:13724 and HGNC:16832 and HGNC:18264 and HGNC:18265 and HGNC:18303 and HGNC:851 and HGNC:853 and HGNC:855 and HGNC:857 and HGNC:861 and HGNC:863 and HGNC:865) or (HGNC:13527 and HGNC:13724 and HGNC:16832 and HGNC:18264 and HGNC:18265 and HGNC:18303 and HGNC:851 and HGNC:853 and HGNC:855 and HGNC:857 and HGNC:861 and HGNC:863 and HGNC:866) or (HGNC:13527 and HGNC:13724 and HGNC:16832 and HGNC:18264 and HGNC:18265 and HGNC:18303 and HGNC:851 and HGNC:854 and HGNC:855 and HGNC:857 and HGNC:861 and HGNC:863 and HGNC:865) or (HGNC:13527 and HGNC:13724 and HGNC:16832 and HGNC:18264 and HGNC:18265 and HGNC:18303 and HGNC:851 and HGNC:854 and HGNC:855 and HGNC:857 and HGNC:861 and HGNC:863 and HGNC:866) or (HGNC:13527 and HGNC:13724 and HGNC:16832 and HGNC:18264 and HGNC:18303 and HGNC:18481 and HGNC:851 and HGNC:853 and HGNC:855 and HGNC:857 and HGNC:861 and HGNC:862 and HGNC:863) or (HGNC:13527 and HGNC:13724 and HGNC:16832 and HGNC:18264 and HGNC:18303 and HGNC:18481 and HGNC:851 and HGNC:853 and HGNC:855 and HGNC:857 and HGNC:861 and HGNC:863 and HGNC:864) or (HGNC:13527 and HGNC:13724 and HGNC:16832 and HGNC:18264 and HGNC:18303 and HGNC:18481 and HGNC:851 and HGNC:854 and HGNC:855 and HGNC:857 and HGNC:861 and HGNC:862 and HGNC:863) or (HGNC:13527 and HGNC:13724 and HGNC:16832 and HGNC:18264 and HGNC:18303 and HGNC:18481 and HGNC:851 and HGNC:854 and HGNC:855 and HGNC:857 and HGNC:861 and HGNC:863 and HGNC:864) or (HGNC:13527 and HGNC:13724 and HGNC:16832 and HGNC:18264 and HGNC:18303 and HGNC:851 and HGNC:853 and HGNC:855 and HGNC:857 and HGNC:861 and HGNC:862 and HGNC:863 and HGNC:865) or (HGNC:13527 and HGNC:13724 and HGNC:16832 and HGNC:18264 and HGNC:18303 and HGNC:851 and HGNC:853 and HGNC:855 and HGNC:857 and HGNC:861 and HGNC:862 and HGNC:863 and HGNC:866) or (HGNC:13527 and HGNC:13724 and HGNC:16832 and HGNC:18264 and HGNC:18303 and HGNC:851 and HGNC:853 and HGNC:855 and HGNC:857 and HGNC:861 and HGNC:863 and HGNC:864 and HGNC:865) or (HGNC:13527 and HGNC:13724 and HGNC:16832 and HGNC:18264 and HGNC:18303 and HGNC:851 and HGNC:853 and HGNC:855 and HGNC:857 and HGNC:861 and HGNC:863 and HGNC:864 and HGNC:866) or (HGNC:13527 and HGNC:13724 and HGNC:16832 and HGNC:18264 and HGNC:18303 and HGNC:851 and HGNC:854 and HGNC:855 and HGNC:857 and HGNC:861 and HGNC:862 and HGNC:863 and HGNC:865) or (HGNC:13527 and HGNC:13724 and HGNC:16832 and HGNC:18264 and HGNC:18303 and HGNC:851 and HGNC:854 and HGNC:855 and HGNC:857 and HGNC:861 and HGNC:862 and HGNC:863 and HGNC:866) or (HGNC:13527 and HGNC:13724 and HGNC:16832 and HGNC:18264 and HGNC:18303 and HGNC:851 and HGNC:854 and HGNC:855 and HGNC:857 and HGNC:861 and HGNC:863 and HGNC:864 and HGNC:865) or (HGNC:13527 and HGNC:13724 and HGNC:16832 and HGNC:18264 and HGNC:18303 and HGNC:851 and HGNC:854 and HGNC:855 and HGNC:857 and HGNC:861 and HGNC:863 and HGNC:864 and HGNC:866) or (HGNC:13527 and HGNC:13724 and HGNC:16832 and HGNC:18265 and HGNC:18303 and HGNC:18481 and HGNC:851 and HGNC:853 and HGNC:855 and HGNC:856 and HGNC:857 and HGNC:861 and HGNC:863) or (HGNC:13527 and HGNC:13724 and HGNC:16832 and HGNC:18265 and HGNC:18303 and HGNC:18481 and HGNC:851 and HGNC:854 and HGNC:855 and HGNC:856 and HGNC:857 and HGNC:861 and HGNC:863) or (HGNC:13527 and HGNC:13724 and HGNC:16832 and HGNC:18265 and HGNC:18303 and HGNC:851 and HGNC:853 and HGNC:855 and HGNC:856 and HGNC:857 and HGNC:861 and HGNC:863 and HGNC:865) or (HGNC:13527 and HGNC:13724 and HGNC:16832 and HGNC:18265 and HGNC:18303 and HGNC:851 and HGNC:853 and HGNC:855 and HGNC:856 and HGNC:857 and HGNC:861 and HGNC:863 and HGNC:866) or (HGNC:13527 and HGNC:13724 and HGNC:16832 and HGNC:18265 and HGNC:18303 and HGNC:851 and HGNC:854 and HGNC:855 and HGNC:856 and HGNC:857 and HGNC:861 and HGNC:863 and HGNC:865) or (HGNC:13527 and HGNC:13724 and HGNC:16832 and HGNC:18265 and HGNC:18303 and HGNC:851 and HGNC:854 and HGNC:855 and HGNC:856 and HGNC:857 and HGNC:861 and HGNC:863 and HGNC:866) or (HGNC:13527 and HGNC:13724 and HGNC:16832 and HGNC:18303 and HGNC:18481 and HGNC:851 and HGNC:853 and HGNC:855 and HGNC:856 and HGNC:857 and HGNC:861 and HGNC:862 and HGNC:863) or (HGNC:13527 and HGNC:13724 and HGNC:16832 and HGNC:18303 and HGNC:18481 and HGNC:851 and HGNC:853 and HGNC:855 and HGNC:856 and HGNC:857 and HGNC:861 and HGNC:863 and HGNC:864) or (HGNC:13527 and HGNC:13724 and HGNC:16832 and HGNC:18303 and HGNC:18481 and HGNC:851 and HGNC:854 and HGNC:855 and HGNC:856 and HGNC:857 and HGNC:861 and HGNC:862 and HGNC:863) or (HGNC:13527 and HGNC:13724 and HGNC:16832 and HGNC:18303 and HGNC:18481 and HGNC:851 and HGNC:854 and HGNC:855 and HGNC:856 and HGNC:857 and HGNC:861 and HGNC:863 and HGNC:864) or (HGNC:13527 and HGNC:13724 and HGNC:16832 and HGNC:18303 and HGNC:851 and HGNC:853 and HGNC:855 and HGNC:856 and HGNC:857 and HGNC:861 and HGNC:862 and HGNC:863 and HGNC:865) or (HGNC:13527 and HGNC:13724 and HGNC:16832 and HGNC:18303 and HGNC:851 and HGNC:853 and HGNC:855 and HGNC:856 and HGNC:857 and HGNC:861 and HGNC:862 and HGNC:863 and HGNC:866) or (HGNC:13527 and HGNC:13724 and HGNC:16832 and HGNC:18303 and HGNC:851 and HGNC:853 and HGNC:855 and HGNC:856 and HGNC:857 and HGNC:861 and HGNC:863 and HGNC:864 and HGNC:865) or (HGNC:13527 and HGNC:13724 and HGNC:16832 and HGNC:18303 and HGNC:851 and HGNC:853 and HGNC:855 and HGNC:856 and HGNC:857 and HGNC:861 and HGNC:863 and HGNC:864 and HGNC:866) or (HGNC:13527 and HGNC:13724 and HGNC:16832 and HGNC:18303 and HGNC:851 and HGNC:854 and HGNC:855 and HGNC:856 and HGNC:857 and HGNC:861 and HGNC:862 and HGNC:863 and HGNC:865) or (HGNC:13527 and HGNC:13724 and HGNC:16832 and HGNC:18303 and HGNC:851 and HGNC:854 and HGNC:855 and HGNC:856 and HGNC:857 and HGNC:861 and HGNC:862 and HGNC:863 and HGNC:866) or (HGNC:13527 and HGNC:13724 and HGNC:16832 and HGNC:18303 and HGNC:851 and HGNC:854 and HGNC:855 and HGNC:856 and HGNC:857 and HGNC:861 and HGNC:863 and HGNC:864 and HGNC:865) or (HGNC:13527 and HGNC:13724 and HGNC:16832 and HGNC:18303 and HGNC:851 and HGNC:854 and HGNC:855 and HGNC:856 and HGNC:857 and HGNC:861 and HGNC:863 and HGNC:864 and HGNC:866) or (HGNC:13527 and HGNC:16832 and HGNC:18125 and HGNC:18264 and HGNC:18265 and HGNC:18266 and HGNC:18303 and HGNC:18481 and HGNC:851 and HGNC:853 and HGNC:855 and HGNC:861 and HGNC:863) or (HGNC:13527 and HGNC:16832 and HGNC:18125 and HGNC:18264 and HGNC:18265 and HGNC:18266 and HGNC:18303 and HGNC:18481 and HGNC:851 and HGNC:854 and HGNC:855 and HGNC:861 and HGNC:863) or (HGNC:13527 and HGNC:16832 and HGNC:18125 and HGNC:18264 and HGNC:18265 and HGNC:18266 and HGNC:18303 and HGNC:851 and HGNC:853 and HGNC:855 and HGNC:861 and HGNC:863 and HGNC:865) or (HGNC:13527 and HGNC:16832 and HGNC:18125 and HGNC:18264 and HGNC:18265 and HGNC:18266 and HGNC:18303 and HGNC:851 and HGNC:853 and HGNC:855 and HGNC:861 and HGNC:863 and HGNC:866) or (HGNC:13527 and HGNC:16832 and HGNC:18125 and HGNC:18264 and HGNC:18265 and HGNC:18266 and HGNC:18303 and HGNC:851 and HGNC:854 and HGNC:855 and HGNC:861 and HGNC:863 and HGNC:865) or (HGNC:13527 and HGNC:16832 and HGNC:18125 and HGNC:18264 and HGNC:18265 and HGNC:18266 and HGNC:18303 and HGNC:851 and HGNC:854 and HGNC:855 and HGNC:861 and HGNC:863 and HGNC:866) or (HGNC:13527 and HGNC:16832 and HGNC:18125 and HGNC:18264 and HGNC:18266 and HGNC:18303 and HGNC:18481 and HGNC:851 and HGNC:853 and HGNC:855 and HGNC:861 and HGNC:862 and HGNC:863) or (HGNC:13527 and HGNC:16832 and HGNC:18125 and HGNC:18264 and HGNC:18266 and HGNC:18303 and HGNC:18481 and HGNC:851 and HGNC:853 and HGNC:855 and HGNC:861 and HGNC:863 and HGNC:864) or (HGNC:13527 and HGNC:16832 and HGNC:18125 and HGNC:18264 and HGNC:18266 and HGNC:18303 and HGNC:18481 and HGNC:851 and HGNC:854 and HGNC:855 and HGNC:861 and HGNC:862 and HGNC:863) or (HGNC:13527 and HGNC:16832 and HGNC:18125 and HGNC:18264 and HGNC:18266 and HGNC:18303 and HGNC:18481 and HGNC:851 and HGNC:854 and HGNC:855 and HGNC:861 and HGNC:863 and HGNC:864) or (HGNC:13527 and HGNC:16832 and HGNC:18125 and HGNC:18264 and HGNC:18266 and HGNC:18303 and HGNC:851 and HGNC:853 and HGNC:855 and HGNC:861 and HGNC:862 and HGNC:863 and HGNC:865) or (HGNC:13527 and HGNC:16832 and HGNC:18125 and HGNC:18264 and HGNC:18266 and HGNC:18303 and HGNC:851 and HGNC:853 and HGNC:855 and HGNC:861 and HGNC:862 and HGNC:863 and HGNC:866) or (HGNC:13527 and HGNC:16832 and HGNC:18125 and HGNC:18264 and HGNC:18266 and HGNC:18303 and HGNC:851 and HGNC:853 and HGNC:855 and HGNC:861 and HGNC:863 and HGNC:864 and HGNC:865) or (HGNC:13527 and HGNC:16832 and HGNC:18125 and HGNC:18264 and HGNC:18266 and HGNC:18303 and HGNC:851 and HGNC:853 and HGNC:855 and HGNC:861 and HGNC:863 and HGNC:864 and HGNC:866) or (HGNC:13527 and HGNC:16832 and HGNC:18125 and HGNC:18264 and HGNC:18266 and HGNC:18303 and HGNC:851 and HGNC:854 and HGNC:855 and HGNC:861 and HGNC:862 and HGNC:863 and HGNC:865) or (HGNC:13527 and HGNC:16832 and HGNC:18125 and HGNC:18264 and HGNC:18266 and HGNC:18303 and HGNC:851 and HGNC:854 and HGNC:855 and HGNC:861 and HGNC:862 and HGNC:863 and HGNC:866) or (HGNC:13527 and HGNC:16832 and HGNC:18125 and HGNC:18264 and HGNC:18266 and HGNC:18303 and HGNC:851 and HGNC:854 and HGNC:855 and HGNC:861 and HGNC:863 and HGNC:864 and HGNC:865) or (HGNC:13527 and HGNC:16832 and HGNC:18125 and HGNC:18264 and HGNC:18266 and HGNC:18303 and HGNC:851 and HGNC:854 and HGNC:855 and HGNC:861 and HGNC:863 and HGNC:864 and HGNC:866) or (HGNC:13527 and HGNC:16832 and HGNC:18125 and HGNC:18265 and HGNC:18266 and HGNC:18303 and HGNC:18481 and HGNC:851 and HGNC:853 and HGNC:855 and HGNC:856 and HGNC:861 and HGNC:863) or (HGNC:13527 and HGNC:16832 and HGNC:18125 and HGNC:18265 and HGNC:18266 and HGNC:18303 and HGNC:18481 and HGNC:851 and HGNC:854 and HGNC:855 and HGNC:856 and HGNC:861 and HGNC:863) or (HGNC:13527 and HGNC:16832 and HGNC:18125 and HGNC:18265 and HGNC:18266 and HGNC:18303 and HGNC:851 and HGNC:853 and HGNC:855 and HGNC:856 and HGNC:861 and HGNC:863 and HGNC:865) or (HGNC:13527 and HGNC:16832 and HGNC:18125 and HGNC:18265 and HGNC:18266 and HGNC:18303 and HGNC:851 and HGNC:853 and HGNC:855 and HGNC:856 and HGNC:861 and HGNC:863 and HGNC:866) or (HGNC:13527 and HGNC:16832 and HGNC:18125 and HGNC:18265 and HGNC:18266 and HGNC:18303 and HGNC:851 and HGNC:854 and HGNC:855 and HGNC:856 and HGNC:861 and HGNC:863 and HGNC:865) or (HGNC:13527 and HGNC:16832 and HGNC:18125 and HGNC:18265 and HGNC:18266 and HGNC:18303 and HGNC:851 and HGNC:854 and HGNC:855 and HGNC:856 and HGNC:861 and HGNC:863 and HGNC:866) or (HGNC:13527 and HGNC:16832 and HGNC:18125 and HGNC:18266 and HGNC:18303 and HGNC:18481 and HGNC:851 and HGNC:853 and HGNC:855 and HGNC:856 and HGNC:861 and HGNC:862 and HGNC:863) or (HGNC:13527 and HGNC:16832 and HGNC:18125 and HGNC:18266 and HGNC:18303 and HGNC:18481 and HGNC:851 and HGNC:853 and HGNC:855 and HGNC:856 and HGNC:861 and HGNC:863 and HGNC:864) or (HGNC:13527 and HGNC:16832 and HGNC:18125 and HGNC:18266 and HGNC:18303 and HGNC:18481 and HGNC:851 and HGNC:854 and HGNC:855 and HGNC:856 and HGNC:861 and HGNC:862 and HGNC:863) or (HGNC:13527 and HGNC:16832 and HGNC:18125 and HGNC:18266 and HGNC:18303 and HGNC:18481 and HGNC:851 and HGNC:854 and HGNC:855 and HGNC:856 and HGNC:861 and HGNC:863 and HGNC:864) or (HGNC:13527 and HGNC:16832 and HGNC:18125 and HGNC:18266 and HGNC:18303 and HGNC:851 and HGNC:853 and HGNC:855 and HGNC:856 and HGNC:861 and HGNC:862 and HGNC:863 and HGNC:865) or (HGNC:13527 and HGNC:16832 and HGNC:18125 and HGNC:18266 and HGNC:18303 and HGNC:851 and HGNC:853 and HGNC:855 and HGNC:856 and HGNC:861 and HGNC:862 and HGNC:863 and HGNC:866) or (HGNC:13527 and HGNC:16832 and HGNC:18125 and HGNC:18266 and HGNC:18303 and HGNC:851 and HGNC:853 and HGNC:855 and HGNC:856 and HGNC:861 and HGNC:863 and HGNC:864 and HGNC:865) or (HGNC:13527 and HGNC:16832 and HGNC:18125 and HGNC:18266 and HGNC:18303 and HGNC:851 and HGNC:853 and HGNC:855 and HGNC:856 and HGNC:861 and HGNC:863 and HGNC:864 and HGNC:866) or (HGNC:13527 and HGNC:16832 and HGNC:18125 and HGNC:18266 and HGNC:18303 and HGNC:851 and HGNC:854 and HGNC:855 and HGNC:856 and HGNC:861 and HGNC:862 and HGNC:863 and HGNC:865) or (HGNC:13527 and HGNC:16832 and HGNC:18125 and HGNC:18266 and HGNC:18303 and HGNC:851 and HGNC:854 and HGNC:855 and HGNC:856 and HGNC:861 and HGNC:862 and HGNC:863 and HGNC:866) or (HGNC:13527 and HGNC:16832 and HGNC:18125 and HGNC:18266 and HGNC:18303 and HGNC:851 and HGNC:854 and HGNC:855 and HGNC:856 and HGNC:861 and HGNC:863 and HGNC:864 and HGNC:865) or (HGNC:13527 and HGNC:16832 and HGNC:18125 and HGNC:18266 and HGNC:18303 and HGNC:851 and HGNC:854 and HGNC:855 and HGNC:856 and HGNC:861 and HGNC:863 and HGNC:864 and HGNC:866) or (HGNC:13527 and HGNC:16832 and HGNC:18264 and HGNC:18265 and HGNC:18266 and HGNC:18303 and HGNC:18481 and HGNC:851 and HGNC:853 and HGNC:855 and HGNC:857 and HGNC:861 and HGNC:863) or (HGNC:13527 and HGNC:16832 and HGNC:18264 and HGNC:18265 and HGNC:18266 and HGNC:18303 and HGNC:18481 and HGNC:851 and HGNC:854 and HGNC:855 and HGNC:857 and HGNC:861 and HGNC:863) or (HGNC:13527 and HGNC:16832 and HGNC:18264 and HGNC:18265 and HGNC:18266 and HGNC:18303 and HGNC:851 and HGNC:853 and HGNC:855 and HGNC:857 and HGNC:861 and HGNC:863 and HGNC:865) or (HGNC:13527 and HGNC:16832 and HGNC:18264 and HGNC:18265 and HGNC:18266 and HGNC:18303 and HGNC:851 and HGNC:853 and HGNC:855 and HGNC:857 and HGNC:861 and HGNC:863 and HGNC:866) or (HGNC:13527 and HGNC:16832 and HGNC:18264 and HGNC:18265 and HGNC:18266 and HGNC:18303 and HGNC:851 and HGNC:854 and HGNC:855 and HGNC:857 and HGNC:861 and HGNC:863 and HGNC:865) or (HGNC:13527 and HGNC:16832 and HGNC:18264 and HGNC:18265 and HGNC:18266 and HGNC:18303 and HGNC:851 and HGNC:854 and HGNC:855 and HGNC:857 and HGNC:861 and HGNC:863 and HGNC:866) or (HGNC:13527 and HGNC:16832 and HGNC:18264 and HGNC:18266 and HGNC:18303 and HGNC:18481 and HGNC:851 and HGNC:853 and HGNC:855 and HGNC:857 and HGNC:861 and HGNC:862 and HGNC:863) or (HGNC:13527 and HGNC:16832 and HGNC:18264 and HGNC:18266 and HGNC:18303 and HGNC:18481 and HGNC:851 and HGNC:853 and HGNC:855 and HGNC:857 and HGNC:861 and

Subsystem: Transport, Lysosomal